Vitamin B12 metabolism in Lactobacillus buchneri ATCC 11577
Subsystem of AGORA 1.03 Lactobacillus buchneri ATCC 11577, a genome-scale metabolic model of Lactobacillus buchneri ATCC 11577. It holds 5 reactions and 3 genes.

reaction | equation | compartment | EC | gene rule | PMID
Cobinamide adenyltransferase | ATP + Cobinamide + H+ <-> Adenosyl cobinamide + triphosphate(5-) | cytosol | 2.5.1.17 | 525318.3.peg.794 | -
cob(I)alamin adenosyltransferase | ATP + Cob(I)alamin + H+ <-> Adenosylcobalamin + triphosphate(5-) | cytosol | 2.5.1.17 | 525318.3.peg.794 | -
cob(I)yrinic acid a,c-diamide adenosyltransferase | ATP + Cob(I)yrinate a,c diamide + H+ -> Adenosyl cobyrinate diamide + triphosphate(5-) | cytosol | 2.5.1.17 | 525318.3.peg.794 | -
alpha-ribazole 5-phosphate phosphatase | N1-(5-Phospho-alpha-D-ribosyl)-5,6-dimethylbenzimidazole + H2O -> phosphate + N1-(alpha-D-ribosyl)-5,6-dimethylbenzimidazole | cytosol | 3.1.3.73 | 525318.3.peg.51 | -
Adenosylcobalamin 5-phosphate synthase | Adenosine-GDP-cobinamide + N1-(alpha-D-ribosyl)-5,6-dimethylbenzimidazole -> Adenosylcobalamin + GMP + H+ | cytosol | 2.7.8.26 | 525318.3.peg.50 | -

Genes: 525318.3.peg.50, 525318.3.peg.794, 525318.3.peg.51